1262755.0 (lanl/friendlyNets): Glycolysis / Gluconeogenesis
Organism: Blautia sp. CAG:237
13 reactions and 19 genes.
The model file names no subsystems; reactions are grouped by the subsystem or pathway that their identifiers have in BiGG, VMH, KEGG or MetaCyc, so a group may be only a fragment of its pathway.

1. ATP:oxaloacetate carboxy-lyase (transphosphorylating;phosphoenolpyruvate-forming) (rxn00247_c0), EC 4.1.1.49
   Oxaloacetate + ATP → CO2 + Phosphoenolpyruvate + ADP  (cytosol)
   Genes: CDB78206.1

2. 2-phospho-D-glycerate hydro-lyase (phosphoenolpyruvate-forming) (rxn00459_c0), EC 4.2.1.11
   2-Phospho-D-glycerate ⇌ H2O + Phosphoenolpyruvate  (cytosol)
   Genes: CDB76533.1 or CDB77638.1

3. ATP:pyruvate 2-O-phosphotransferase (rxn00148_c0), EC 2.7.1.40
   ATP + Pyruvate → ADP + Phosphoenolpyruvate + H+  (cytosol)
   Genes: CDB77601.1

4. Salicin 6-phosphate glucohydrolase (rxn03482_c0), EC 3.2.1.86
   H2O + Salicin-6P → beta-D-Glucose 6-phosphate + Saligenin  (cytosol)
   Genes: CDB77207.1

5. beta-D-Glucose 6-phosphate ketol-isomerase (rxn02380_c0), EC 5.3.1.9
   beta-D-Glucose 6-phosphate ⇌ D-fructose-6-phosphate  (cytosol)
   Genes: CDB78142.1

6. D-glyceraldehyde-3-phosphate aldose-ketose-isomerase (rxn00747_c0), EC 5.3.1.1
   Glyceraldehyde3-phosphate ⇌ Glycerone-phosphate  (cytosol)
   Genes: CDB76816.1 or CDB78256.1

7. Arbutin 6-phosphate glucohydrolase (rxn03481_c0), EC 3.2.1.86
   H2O + Arbutin-6P → Quinol + beta-D-Glucose 6-phosphate  (cytosol)
   Genes: CDB77207.1

8. 2-Phospho-D-glycerate 2,3-phosphomutase (rxn01106_c0), EC 5.4.2.1, 5.4.2.11, 5.4.2.12
   2-Phospho-D-glycerate ⇌ 3-Phosphoglycerate  (cytosol)
   Genes: CDB77605.1

9. ATP:3-phospho-D-glycerate 1-phosphotransferase (rxn01100_c0), EC 2.7.2.3
   ATP + 3-Phosphoglycerate ⇌ 1,3-Bisphospho-D-glycerate + ADP  (cytosol)
   Genes: CDB78255.1

10. Ethanol:NAD+ oxidoreductase (rxn00543_c0), EC 1.1.1.1, 1.1.1.71
   Ethanol + NAD ⇌ NADH + H+ + Acetaldehyde  (cytosol)
   Genes: CDB76823.1 or CDB78655.1 or CDB78359.1

11. Acetaldehyde:NAD+ oxidoreductase (rxn00506_c0), EC 1.2.1.3, 1.2.1.5
   H2O + NAD + Acetaldehyde → NADH + Acetate + 2 H+  (cytosol)
   Genes: CDB77339.1

12. pyruvate:thiamin diphosphate acetaldehydetransferase (decarboxylating) (rxn00011_c0), EC 1.2.4.1, 2.2.1.6, 4.1.1.1
   Pyruvate + TPP + H+ → 2-Hydroxyethyl-ThPP + CO2  (cytosol)
   Genes: (CDB76769.1 or CDB77661.1) and (CDB76546.1 or CDB77662.1)

13. D-glucose 1-epimerase (rxn01171_c0), EC 5.1.3.3
   D-Glucose ⇌ beta-D-Glucose  (cytosol)
   Genes: CDB77352.1